Organism: Rattus norvegicus
Category: Metabolic

Steps:
1. NADH + Dihydroxyacetone phosphate + Hydrogen Ion => NAD + Glycerol 3-phosphate; catalysed by Glycerol-3-phosphate dehydrogenase [NAD(+)], cytoplasmic (Gpd1l)
2. Isoeicosanoyl-CoA + Glycerol 3-phosphate => Coenzyme A + LPA(i-20:0/0:0); catalysed by Glycerol-3-phosphate acyltransferase 2, mitochondrial (Gpat2)
3. Transport: LPA(i-20:0/0:0) [Mitochondrial Outer Membrane] => LPA(i-20:0/0:0) [Endoplasmic Reticulum Membrane]
4. LPA(i-20:0/0:0) + Lauroyl-CoA => Coenzyme A + PA(i-20:0/12:0); catalysed by 1-acylglycerol-3-phosphate O-acyltransferase 1
5. Water + PA(i-20:0/12:0) => DG(i-20:0/12:0/0:0) + Phosphate; catalysed by Lipin 2
6. DG(i-20:0/12:0/0:0) + Palmityl-CoA => Coenzyme A + TG(i-20:0/12:0/16:0); catalysed by Diacylglycerol O-acyltransferase (Dgat1)

Linked pathways:
Glycolysis via Dihydroxyacetone phosphate

Proteins:
Glycerol-3-phosphate dehydrogenase [NAD(+)] (Gpd1l, D3ZAP9); Glycerol-3-phosphate acyltransferase 2, mitochondrial (Gpat2, D3ZI76); 1-acylglycerol-3-phosphate O-acyltransferase 1; Lipin 2; Diacylglycerol O-acyltransferase 1 (Dgat1, Q9ERM3)

Metabolites:
Coenzyme A; DG(i-20:0/12:0/0:0); Dihydroxyacetone phosphate; Glycerol 3-phosphate; Hydrogen Ion; Isoeicosanoyl-CoA; LPA(i-20:0/0:0); Lauroyl-CoA; NAD; NADH; PA(i-20:0/12:0); Palmityl-CoA; Phosphate; TG(i-20:0/12:0/16:0); Water

Summary:
A triglyceride (TG, triacylglycerol, TAG, or triacylglyceride) is an ester derived from glycerol and three fatty acids. Triglycerides are the main constituents of body fat in humans and other animals, as well as vegetable fat. They are also present in the blood to enable the bidirectional transference of adipose fat and blood glucose from the liver, and are a major component of human skin oils (Wikipedia). De novo biosynthesis of triglycerides is also known as the phosphatidic acid pathway, and it is mainly associated with the liver and adipose tissue. All membrane-localized enzymes are coloured dark green in the image. First, dihydroxyacetone phosphate (or glycerone phosphate) from glycolysis is used by the cytosolic enzyme glycerol-3-phosphate dehydrogenase [NAD(+)] to synthesize sn-glycerol 3-phosphate. Second, the mitochondrial outer membrane enzyme glycerol-3-phosphate acyltransferase esterifies an acyl-group to the sn-1 position of sn-glycerol 3-phosphate to form 1-acyl-sn-glycerol 3-phosphate (lysophosphatidic acid or LPA). The next three steps are localized to the endoplasmic reticulum membrane. The enzyme 1-acyl-sn-glycerol-3-phosphate acyltransferase converts LPA into phosphatidic acid (1,2-diacyl-sn-glycerol 3-phosphate) by esterifying an acyl-group to the sn-2 position of the glycerol backbone. Next, magnesium-dependent phosphatidate phosphatase catalyzes the conversion of phosphatidic acid into diacylglycerol. Last, the enzyme diacylglycerol O-acyltransferase synthesizes triacylglycerol from diacylglycerol and a fatty acyl-CoA.

Pathway: De Novo Triacylglycerol Biosynthesis TG(i-20:0/12:0/16:0) (SMP0107306, PW108347)